Cardiolipin Biosynthesis CL(22:6(4Z,7Z,10Z,13Z,16Z,19Z)/18:0/18:0/16:0) (SMP0239274)

Organism: Homo sapiens
Category: Metabolite Pathway / Metabolic

Reactions among these elements
1. Dihydroxyacetone phosphate + NADH => Glycerol 3-phosphate + NAD; catalysed by Glycerol-3-phosphate dehydrogenase [NAD(+)], cytoplasmic (GPD1)
2. Docosahexaenoyl-CoA + Glycerol 3-phosphate => Coenzyme A + LysoPA(22:6(4Z,7Z,10Z,13Z,16Z,19Z)/0:0); catalysed by Glycerol-3-phosphate acyltransferase (GPAM)
3. LysoPA(22:6(4Z,7Z,10Z,13Z,16Z,19Z)/0:0) + Stearoyl-CoA => PA(22:6(4Z,7Z,10Z,13Z,16Z,19Z)/18:0) + Coenzyme A; catalysed by 1-Acyl-sn-glycerol-3-phosphate acyltransferase epsilon (AGPAT5)
4. Cytidine triphosphate + PA(22:6(4Z,7Z,10Z,13Z,16Z,19Z)/18:0) => Pyrophosphate + CDP-DG(22:6(4Z,7Z,10Z,13Z,16Z,19Z)/18:0); catalysed by Phosphatidate cytidylyltransferase 2 (CDS2)
5. CDP-DG(22:6(4Z,7Z,10Z,13Z,16Z,19Z)/18:0) + Glycerol 3-phosphate => PGP(22:6(4Z,7Z,10Z,13Z,16Z,19Z)/18:0) + Cytidine monophosphate; catalysed by CDP-diacylglycerol--glycerol-3-phosphate 3-phosphatidyltransferase, mitochondrial (PGS1)

Proteins
Glycerol-3-phosphate dehydrogenase [NAD(+)], cytoplasmic (GPD1, P21695); 1-Acyl-sn-glycerol-3-phosphate acyltransferase epsilon (AGPAT5, Q9NUQ2); Phosphatidate cytidylyltransferase 2 (CDS2, O95674); CDP-diacylglycerol--glycerol-3-phosphate 3-phosphatidyltransferase, mitochondrial (PGS1, Q32NB8); Phosphatidylglycerophosphatase and protein-tyrosine phosphatase 1 (PTPMT1, Q8WUK0); Cardiolipin synthase (CRLS1, Q9UJA2); Glycerol-3-phosphate acyltransferase

Genes in the diagram
GPAM

Metabolites
CDP-DG(18:0/16:0); CDP-DG(22:6(4Z,7Z,10Z,13Z,16Z,19Z)/18:0); Coenzyme A; Cytidine monophosphate; Cytidine triphosphate; Dihydroxyacetone phosphate; Docosahexaenoyl-CoA; Glycerol 3-phosphate; Hydrogen Ion; LysoPA(22:6(4Z,7Z,10Z,13Z,16Z,19Z)/0:0); NAD; NADH; PA(22:6(4Z,7Z,10Z,13Z,16Z,19Z)/18:0); PG(16:0/16:0); PGP(22:6(4Z,7Z,10Z,13Z,16Z,19Z)/18:0); Phosphate; Pyrophosphate; Stearoyl-CoA; Water

Description
Cardiolipin (CL) is an important component of the inner mitochondrial membrane where it constitutes about 20% of the total lipid composition. It is essential for the optimal function of numerous enzymes that are involved in mitochondrial energy metabolism (Wikipedia). Cardiolipin biosynthesis occurs mainly in the mitochondria, but there also exists an alternative synthesis route for CDP-diacylglycerol that takes place in the endoplasmic reticulum. This second route may supplement this pathway. All membrane-localized enzymes are coloured dark green in the image. First, dihydroxyacetone phosphate (or glycerone phosphate) from glycolysis is used by the cytosolic enzyme glycerol-3-phosphate dehydrogenase [NAD(+)] to synthesize sn-glycerol 3-phosphate. Second, the mitochondrial outer membrane enzyme glycerol-3-phosphate acyltransferase esterifies an acyl-group to the sn-1 position of sn-glycerol 3-phosphate to form 1-acyl-sn-glycerol 3-phosphate (lysophosphatidic acid or LPA). Third, the enzyme 1-acyl-sn-glycerol-3-phosphate acyltransferase converts LPA into phosphatidic acid (PA or 1,2-diacyl-sn-glycerol 3-phosphate) by esterifying an acyl-group to the sn-2 position of the glycerol backbone. PA is then transferred to the inner mitochondrial membrane to continue cardiolipin synthesis. Fourth, magnesium-dependent phosphatidate cytidylyltransferase catalyzes the conversion of PA into CDP-diacylglycerol. Fifth, CDP-diacylglycerol--glycerol-3-phosphate 3-phosphatidyltransferase synthesizes phosphatidylglycerophosphate (PGP). Sixth, phosphatidylglycerophosphatase and protein-tyrosine phosphatase dephosphorylates PGP to form phosphatidylglycerol (PG). Last, cardiolipin synthase catalyzes the synthesis of cardiolipin by transferring a phosphatidyl group from a second CDP-diacylglycerol to PG. It requires a divalent metal cation cofactor.

References
PMID 16678169, PMID 21173190, PMID 22409430, PMID 18238778, PMID 16460752, PMID 24549054, PMID 7772607, PMID 14702039, PMID 17974005